One subsystem of Lactobacillus paracasei strain DPC4206 (Tjmoutinho/Lactobacillus), a genome-scale metabolic model of Lacticaseibacillus paracasei: 7 reactions and 3 genes.
The model file names no subsystems; reactions are grouped by the subsystem or pathway that their identifiers have in BiGG, VMH, KEGG or MetaCyc, so a group may be only a fragment of its pathway.

1. rxn04723, EC 1.2.1.-
   H2O + NAD + 3-Methylsalicylaldehyde <=> NADH + 2 H+ + 3-Methylsalicylate  (cytosol)
   Genes: 1597__SBML_DOTqSBML_DOT__peg_._66

2. (2-naphthyl)methanol:NAD+ oxidoreductase, EC 1.1.1.1
   NAD + (2-Naphthyl)methanol <=> NADH + H+ + 2-Naphthaldehyde  (cytosol)
   Genes: 1597__SBML_DOTqSBML_DOT__peg_._2499 or 1597__SBML_DOTqSBML_DOT__peg_._957

3. rxn04737, EC 1.2.1.-
   H2O + NAD + 2-Naphthaldehyde <=> NADH + 2 H+ + 2-Naphthoic acid  (cytosol)
   Genes: 1597__SBML_DOTqSBML_DOT__peg_._66

4. salicylaldehyde:NAD+ oxidoreductase, EC 1.2.1.-, 1.2.1.65
   H2O + NAD + Salicylaldehyde <=> NADH + 2 H+ + SALC  (cytosol)
   Genes: 1597__SBML_DOTqSBML_DOT__peg_._66

5. 1-hydroxymethylnaphthalene:NAD+ oxidoreductase, EC 1.1.1.1
   NAD + 1-Naphthalenemethanol <=> NADH + H+ + 1-Naphthaldehyde  (cytosol)
   Genes: 1597__SBML_DOTqSBML_DOT__peg_._2499 or 1597__SBML_DOTqSBML_DOT__peg_._957

6. rxn04727, EC 1.2.1.-
   H2O + NAD + 1-Naphthaldehyde <=> NADH + 2 H+ + 1-Naphthoic acid  (cytosol)
   Genes: 1597__SBML_DOTqSBML_DOT__peg_._66

7. rxn04744, EC 1.2.1.-
   H2O + NAD + 4-Hydroxymethylsalicylaldehyde <=> NADH + 2 H+ + 4-Hydroxymethylsalicylate  (cytosol)
   Genes: 1597__SBML_DOTqSBML_DOT__peg_._66

Subsystem: Naphthalene degradation